Pathway: Glycolysis / Gluconeogenesis - Methanothermobacter sp. MT-2
KEGG pathway metz00010
Organism: Methanothermobacter sp. MT-2 (Prokaryotes > Archaea > Methanobacteriota > Methanothermobacter)
Projected from a reference pathway through KEGG orthologs, so not all of it need apply to this organism.
Class: Metabolism > Carbohydrate metabolism

## Gluconeogenesis, oxaloacetate => fructose-6P (module M00003, partly present)
(1) Oxaloacetate => Phosphoenolpyruvate. Reaction R00431 or R00726 or R00341. No gene is listed for this step.
(2) Phosphoenolpyruvate <=> 2-Phospho-D-glycerate. 2-Phospho-D-glycerate <=> Phosphoenolpyruvate + H2O (R00658, EC 4.2.1.11). Catalysed by enolase 1/2/3: METMT2_0291.
(3) 2-Phospho-D-glycerate <=> 3-Phospho-D-glycerate (R01518, EC 5.4.2.12). Catalysed by 2,3-bisphosphoglycerate-independent phosphoglycerate mutase: METMT2_0136, METMT2_0542.
(4) 3-Phospho-D-glycerate <=> 3-Phospho-D-glyceroyl phosphate. ATP + 3-Phospho-D-glycerate <=> ADP + 3-Phospho-D-glyceroyl phosphate (R01512, EC 2.7.2.3). Catalysed by phosphoglycerate kinase: METMT2_1067.
(5) 3-Phospho-D-glyceroyl phosphate <=> D-Glyceraldehyde 3-phosphate. D-Glyceraldehyde 3-phosphate + Orthophosphate + NAD+ <=> 3-Phospho-D-glyceroyl phosphate + NADH + H+ (R01061, EC 1.2.1.59). Catalysed by glyceraldehyde-3-phosphate dehydrogenase (NAD(P)+) (phosphorylating): METMT2_1035. Alternatively: D-Glyceraldehyde 3-phosphate + Orthophosphate + NADP+ <=> 3-Phospho-D-glyceroyl phosphate + NADPH + H+ (R01063, EC 1.2.1.59). Catalysed by glyceraldehyde-3-phosphate dehydrogenase (NAD(P)+) (phosphorylating): METMT2_1035.
(6) D-Glyceraldehyde 3-phosphate <=> Glycerone phosphate (R01015, EC 5.3.1.1). Catalysed by triosephosphate isomerase (TIM): METMT2_1066.
(7) Glycerone phosphate + D-Glyceraldehyde 3-phosphate <=> D-Fructose 1,6-bisphosphate. D-Fructose 1,6-bisphosphate <=> Glycerone phosphate + D-Glyceraldehyde 3-phosphate (R01068, EC 4.1.2.13). Catalysed by fructose 1,6-bisphosphate aldolase/phosphatase: METMT2_1516; fructose-bisphosphate aldolase / 2-amino-3,7-dideoxy-D-threo-hept-6-ulosonate synthase: METMT2_0849.
(8) D-Fructose 1,6-bisphosphate => D-Fructose 6-phosphate. D-Fructose 1,6-bisphosphate + H2O <=> D-Fructose 6-phosphate + Orthophosphate (R00762, EC 3.1.3.11). Catalysed by fructose 1,6-bisphosphate aldolase/phosphatase: METMT2_1516.

## Further reactions
* Pyruvate <=> Acetyl-CoA. 2 Reduced ferredoxin + Acetyl-CoA + CO2 + 2 H+ <=> 2 Oxidized ferredoxin + Pyruvate + CoA (R01196, EC 1.2.7.1, 1.2.7.11). Catalysed by pyruvate ferredoxin oxidoreductase alpha subunit: METMT2_1547; pyruvate ferredoxin oxidoreductase beta subunit: METMT2_1548; pyruvate ferredoxin oxidoreductase delta subunit: METMT2_1546; pyruvate ferredoxin oxidoreductase gamma subunit: METMT2_1545; 2-oxoglutarate/2-oxoacid ferredoxin oxidoreductase subunit alpha: METMT2_1059; 2-oxoglutarate/2-oxoacid ferredoxin oxidoreductase subunit beta: METMT2_1060.
* Enzyme N6-(dihydrolipoyl)lysine <=> Enzyme N6-(lipoyl)lysine. Enzyme N6-(dihydrolipoyl)lysine + NAD+ <=> Enzyme N6-(lipoyl)lysine + NADH + H+ (R07618, EC 1.8.1.4). Catalysed by dihydrolipoyl dehydrogenase: METMT2_1484.
* Pyruvate <=> Phosphoenolpyruvate. ATP + Pyruvate + H2O <=> AMP + Phosphoenolpyruvate + Orthophosphate (R00199, EC 2.7.9.2). Catalysed by pyruvate, water dikinase: METMT2_0509, METMT2_1137.
* Acetate => Acetyl-CoA. ATP + Acetate + CoA <=> AMP + Diphosphate + Acetyl-CoA (R00235, EC 6.2.1.1). Catalysed by acetyl-CoA synthetase: METMT2_0128, METMT2_0340, METMT2_0662.
* D-Glucose 1-phosphate <=> alpha-D-Glucose 6-phosphate (R00959, EC 5.4.2.2). Catalysed by phosphomannomutase / phosphoglucomutase: METMT2_0148.

## Modules complete in this genome
* Pyruvate oxidation, pyruvate => acetyl-CoA (M00307)
